NT5045 (franciscozorrilla/melanie_screen_GEMs): genome-scale metabolic model of an organism or community that the file does not name
File NT5045.xml in the GitHub repository franciscozorrilla/melanie_screen_GEMs.
Description: This model was built with CarveMe version 1.4.1

The model has 1200 reactions, 880 metabolites and 448 genes. Metabolites by compartment: cytosol 627, periplasm 129, extracellular space 124.
The model file names no subsystems; reactions are grouped by the subsystem or pathway that their identifiers have in BiGG, VMH, KEGG or MetaCyc, so a group may be only a fragment of its pathway.

Subsystems (reactions, genes):
- Exchange and demand reactions: 128, 0
- Glycerophospholipid metabolism: 107, 10
- Cell Envelope Biosynthesis: 107, 36
- Cofactor and Prosthetic Group Biosynthesis: 103, 61
- Transport, Inner Membrane: 91, 30
- Nucleotide Salvage Pathway: 76, 28
- Transport: 73, 56
- Alternate Carbon Metabolism: 51, 35
- Transport, Outer Membrane Porin: 30, 1
- Inorganic Ion Transport and Metabolism: 29, 19
- Transport, extracellular: 27, 11
- Arginine and proline metabolism: 21, 14
- Purine and Pyrimidine Biosynthesis: 21, 21
- Tyrosine, Tryptophan, and Phenylalanine Metabolism: 20, 23
- Methionine Metabolism: 17, 12
- Glycolysis / Gluconeogenesis: 17, 24
- Valine, leucine, and isoleucine metabolism: 15, 11
- Membrane Lipid Metabolism: 13, 13
- Reactions with no subsystem: 12, 10
- Threonine and Lysine Metabolism: 12, 11
- Folate Metabolism: 12, 5
- Cysteine Metabolism: 11, 10
- Histidine metabolism: 11, 12
- Pyruvate metabolism: 10, 9
- Murein Biosynthesis: 10, 3
- Murein Recycling: 9, 5
- Glycine and Serine Metabolism: 8, 7
- Pentose phosphate pathway: 8, 7
- Alanine and Aspartate Metabolism: 7, 9
- Citric Acid Cycle: 6, 5
- Oxidative Phosphorylation: 6, 7
- Amino acids and related molecules: 6, 2
- Carbohydrates and related molecules: 5, 4
- Fatty Acid Metabolism: 5, 0
- Nitrogen metabolism: 4, 4
- Glutamate metabolism: 4, 4
- Energy Metabolism: 4, 3
- Amino Acid Metabolism: 4, 2
- Anaplerotic Reactions: 4, 3
- Sulfur metabolism: 4, 1
- Transport, Outer Membrane: 3, 0
- Nucleotide Metabolism: 3, 3
- Nucleotides: 3, 3
- Starch metabolism: 3, 2
- ATP-driven transport: 3, 2
- Pyrimidine catabolism: 3, 2
- Fatty acid activation: 3, 1
- Galactose metabolism: 3, 1
- Central Metabolism: 3, 2
- Fatty acid synthesis: 3, 4
- Propanoate metabolism: 2, 3
- Thiamine metabolism: 2, 0
- Purine metabolism: 2, 0
- Aromatic Compound degradation: 2, 0
- Vitamins and Cofactor Biosynthesis: 2, 2
- Folate biosynthesis: 2, 0
- Fructose and mannose metabolism: 2, 1
- Methylglyoxal Metabolism: 2, 2
- Starch and sucrose metabolism: 2, 3
- Photosynthesis: 2, 2
- NAD Metabolism: 2, 1
- Biomass and maintenance functions: 2, 3
- Glycine, serine, alanine, and threonine metabolism: 2, 1
- Aminosugars metabolism: 1, 0
- IMP Biosynthesis: 1, 1
- Stickland Reaction: 1, 0
- Phenylalanine, tyrosine and tryptophan biosynthesis: 1, 2
- Glycine, serine and threonine metabolism: 1, 0
- Other Amino Acid Metabolism: 1, 1
- Redox Metabolism: 1, 1
- Pyrimidine metabolism: 1, 1
- Fatty Acid Degradation: 1, 1
- Phosphate and sulfur: 1, 0
- Iron uptake and metabolism: 1, 1
- Membrane bioenergetics: 1, 0
- Glyoxylate and dicarboxylate metabolism: 1, 0
- Glycogen Metabolism: 1, 1
- Calvin cycle/Pentose phosphate pathway: 1, 0
- Nitrite metabolism: 1, 1
- Butanoate metabolism: 1, 0
- Lipids: 1, 4
- Fatty acid elongation: 1, 4
- Inositol Metabolism: 1, 0
- Nicotinate and nicotinamide metabolism: 1, 1
- Nitrate Reduction Pathway: 1, 0
- ORN transport: 1, 2
- Photorespiration/Glyoxylate Degredation: 1, 1
- TCA cycle: 1, 1
- Respiration: 1, 1
- CoA Biosynthesis: 1, 0
- Nucleotides and nucleic acids: 1, 1
- Pyridoxine Metabolism: 1, 0
- Alternate Carbon source: 1, 0
- Pentose and glucuronate interconversions: 1, 0
- Glycogen and sucrose metabolism: 1, 0
- Oxidoreduction of electron transfer metabolites: 1, 0
- Cofactor and Prosthetic Group Metabolism: 1, 1
- Tryptophan metabolism: 1, 2
- Aminosugar metabolism: 1, 1

Biomass reaction Biomass reaction: 0.000215957 10-Formyltetrahydrofolate + 0.497466 L-Alanine + 0.000215957 S-Adenosyl-L-methionine + 0.286451 L-Arginine + 0.233442 L-Asparagine + 0.233442 L-Aspartate + 52.4155 ATP + 0.00504062 Calcium + 0.00504062 Chloride + 0.000557809 Coenzyme A + 9.68419e-05 Co2+ + 0.129292 CTP + 0.000686609 Cu2+ + 0.0886878 L-Cysteine + 0.0253397 DATP + 0.0261638 DCTP + 0.0261638 DGTP + 0.0253397 DTTP + 0.000215957 Flavin adenine dinucleotide oxidized + 0.00650293 Fe2+ + 0.00756142 Fe3+ + 0.254849 L-Glutamine + 0.254849 L-Glutamate + 0.59329 Glycine + 0.208303 GTP + 47.0666 H2O + 0.0917461 L-Histidine + 0.281354 L-Isoleucine + 0.189029 Potassium + 0.436303 L-Leucine + 0.332324 L-Lysine + 0.148832 L-Methionine + 0.00840103 Magnesium + 0.000215957 5,10-Methylenetetrahydrofolate + 0.000669178 Mn2+ + 9.68419e-05 Menaquinol 8 + 0.00177318 Nicotinamide adenine dinucleotide + 0.000432883 Nicotinamide adenine dinucleotide phosphate + 0.179414 L-Phenylalanine + 0.214074 L-Proline + 0.000215957 Pyridoxal 5'-phosphate + 0.000215957 Riboflavin + 0.208977 L-Serine + 0.004201 Sulfate + 0.000215957 5,6,7,8-Tetrahydrofolate + 0.000215957 Thiamine diphosphate + 0.245675 L-Threonine + 0.0550478 L-Tryptophan + 0.133541 L-Tyrosine + 0.0968419 Undecaprenyl-diphospho-N-acetylmuramoyl-(N-acetylglucosamine)-L-ala-D-glu-meso-2,6-diaminopimeloyl-D-ala-D-ala + 0.139553 UTP + 0.409798 L-Valine + 0.000330231 Zinc => 52.2462 ADP + 52.2462 H+ + 52.242 Phosphate + 0.749462 Diphosphate